Model Exported from COBRA Toolbox (emilpaulitz/PCM): Phenylpropanoid biosynthesis
Organism: an organism or community that the file does not name
3 reactions and 19 genes.

1. R08987, EC 2.1.1.-
   S-Adenosylmethionine + N1,N5,N10-Tri(hydroxyferuloyl) spermidine -> Adenosylhomocysteine + H+, proton + N1,N5-Di(hydroxyferuloyl)-N10-sinapoyl spermidine  (chloroplast)
   Genes: lcl_NW_015847405.1_prot_XP_016510071.1_22951 or lcl_NW_015880724.1_prot_XP_016437578.1_33325 or lcl_NW_015880724.1_prot_XP_016437579.1_33326 or lcl_NW_015888398.1_prot_XP_016442966.1_38176 or lcl_NW_015888398.1_prot_XP_016442967.1_38177 or lcl_NW_015920290.1_prot_XP_016469453.1_61994 or lcl_NW_015920290.1_prot_XP_016469454.1_61995 or lcl_NW_015928582.1_prot_XP_016476139.1_68003 or lcl_NW_015928582.1_prot_XP_016476141.1_68004 or lcl_NW_015951420.1_prot_XP_016491447.1_81762 or lcl_NW_015951420.1_prot_XP_016491448.1_81763
   Note: Imported from aragem model, gpr from Uniprot

2. sinapoylcholine sinapohydrolase (R02381), EC 3.1.1.49
   H2O, water + Sinapine -> Choline + Sinapate  (chloroplast)
   Genes: Potri.004G054300 or Potri.011G064100 or Potri.T102501 or Potri.005G053100 or Potri.004G054400 or Potri.T143700 or Potri.T143600 or Potri.015G089700
   Note: Evidence and GPR from Uniprot or BRENDA

3. coniferin beta-D-glucosidase (R02595), EC 3.2.1.126
   H2O, water + Coniferin -> Glucose + Coniferyl alcohol  (chloroplast)
   Note: Evidence and GPR from Uniprot or BRENDA